iML1515_TRBA (SchubertP/DeleteriousGenes): Reactions with no subsystem (part 7 of 92)
Organism: Escherichia coli str. K-12 substr. MG1655
7191 reactions and 153 genes.

reaction | equation | compartment | EC | gene rule | PMID
reverse use variable for ECOAH1 | 1000 flux reverse coupling for R_ECOAH1 → 1000 ∆rG' reverse coupling for R_ECOAH1 + simultaneous use for R_ECOAH1 | cytosol | - | - | -
transformed Gibbs energy of reaction for ECOAH1 | ∆rG' for R_ECOAH1 + ∆rG' reverse coupling for R_ECOAH1 ⇌ ∆rG' forward coupling for R_ECOAH1 | cytosol | - | - | -
forward use variable for ECOAH1 | 1000 flux forward coupling for R_ECOAH1 → 1000 ∆rG' forward coupling for R_ECOAH1 + simultaneous use for R_ECOAH1 | cytosol | - | - | -
reverse use variable for ECOAH2 | 1000 flux reverse coupling for R_ECOAH2 → 1000 ∆rG' reverse coupling for R_ECOAH2 + simultaneous use for R_ECOAH2 | cytosol | - | - | -
transformed Gibbs energy of reaction for ECOAH2 | ∆rG' for R_ECOAH2 + ∆rG' reverse coupling for R_ECOAH2 ⇌ ∆rG' forward coupling for R_ECOAH2 | cytosol | - | - | -
forward use variable for ECOAH2 | 1000 flux forward coupling for R_ECOAH2 → 1000 ∆rG' forward coupling for R_ECOAH2 + simultaneous use for R_ECOAH2 | cytosol | - | - | -
forward use variable for ARGSS | 1000 flux forward coupling for R_ARGSS → 1000 ∆rG' forward coupling for R_ARGSS | cytosol | - | - | -
transformed Gibbs energy of reaction for ARGSS | ∆rG' for R_ARGSS ⇌ ∆rG' forward coupling for R_ARGSS | cytosol | - | - | -
reverse use variable for AGPR | 1000 flux reverse coupling for R_AGPR → 1000 ∆rG' reverse coupling for R_AGPR + simultaneous use for R_AGPR | cytosol | - | - | -
transformed Gibbs energy of reaction for AGPR | ∆rG' for R_AGPR + ∆rG' reverse coupling for R_AGPR ⇌ ∆rG' forward coupling for R_AGPR | cytosol | - | - | -
forward use variable for AGPR | 1000 flux forward coupling for R_AGPR → 1000 ∆rG' forward coupling for R_AGPR + simultaneous use for R_AGPR | cytosol | - | - | -
forward use variable for SPMS | 1000 flux forward coupling for R_SPMS → 1000 ∆rG' forward coupling for R_SPMS | cytosol | - | - | -
transformed Gibbs energy of reaction for SPMS | ∆rG' for R_SPMS ⇌ ∆rG' forward coupling for R_SPMS | cytosol | - | - | -
reverse use variable for G1SAT | 1000 flux reverse coupling for R_G1SAT → 1000 ∆rG' reverse coupling for R_G1SAT + simultaneous use for R_G1SAT | cytosol | - | - | -
transformed Gibbs energy of reaction for G1SAT | ∆rG' for R_G1SAT + ∆rG' reverse coupling for R_G1SAT ⇌ ∆rG' forward coupling for R_G1SAT | cytosol | - | - | -
forward use variable for G1SAT | 1000 flux forward coupling for R_G1SAT → 1000 ∆rG' forward coupling for R_G1SAT + simultaneous use for R_G1SAT | cytosol | - | - | -
forward use variable for KDOCT2 | 1000 flux forward coupling for R_KDOCT2 → 1000 ∆rG' forward coupling for R_KDOCT2 | cytosol | - | - | -
transformed Gibbs energy of reaction for KDOCT2 | ∆rG' for R_KDOCT2 ⇌ ∆rG' forward coupling for R_KDOCT2 | cytosol | - | - | -
reverse use variable for ECOAH3 | 1000 flux reverse coupling for R_ECOAH3 → 1000 ∆rG' reverse coupling for R_ECOAH3 + simultaneous use for R_ECOAH3 | cytosol | - | - | -
transformed Gibbs energy of reaction for ECOAH3 | ∆rG' for R_ECOAH3 + ∆rG' reverse coupling for R_ECOAH3 ⇌ ∆rG' forward coupling for R_ECOAH3 | cytosol | - | - | -
forward use variable for ECOAH3 | 1000 flux forward coupling for R_ECOAH3 → 1000 ∆rG' forward coupling for R_ECOAH3 + simultaneous use for R_ECOAH3 | cytosol | - | - | -
reverse use variable for UGLT | 1000 flux reverse coupling for R_UGLT → 1000 ∆rG' reverse coupling for R_UGLT + simultaneous use for R_UGLT | cytosol | - | - | -
transformed Gibbs energy of reaction for UGLT | ∆rG' for R_UGLT + ∆rG' reverse coupling for R_UGLT ⇌ ∆rG' forward coupling for R_UGLT | cytosol | - | - | -
forward use variable for UGLT | 1000 flux forward coupling for R_UGLT → 1000 ∆rG' forward coupling for R_UGLT + simultaneous use for R_UGLT | cytosol | - | - | -
forward use variable for DXPS | 1000 flux forward coupling for R_DXPS → 1000 ∆rG' forward coupling for R_DXPS | cytosol | - | - | -
transformed Gibbs energy of reaction for DXPS | ∆rG' for R_DXPS ⇌ ∆rG' forward coupling for R_DXPS | cytosol | - | - | -
forward use variable for OAADC | 1000 flux forward coupling for R_OAADC → 1000 ∆rG' forward coupling for R_OAADC | cytosol | - | - | -
transformed Gibbs energy of reaction for OAADC | ∆rG' for R_OAADC ⇌ ∆rG' forward coupling for R_OAADC | cytosol | - | - | -
forward use variable for MNNH | 1000 flux forward coupling for R_MNNH → 1000 ∆rG' forward coupling for R_MNNH | cytosol | - | - | -
transformed Gibbs energy of reaction for MNNH | ∆rG' for R_MNNH ⇌ ∆rG' forward coupling for R_MNNH | cytosol | - | - | -
forward use variable for CDPMEK | 1000 flux forward coupling for R_CDPMEK → 1000 ∆rG' forward coupling for R_CDPMEK | cytosol | - | - | -
transformed Gibbs energy of reaction for CDPMEK | ∆rG' for R_CDPMEK ⇌ ∆rG' forward coupling for R_CDPMEK | cytosol | - | - | -
forward use variable for ALTRH | 1000 flux forward coupling for R_ALTRH → 1000 ∆rG' forward coupling for R_ALTRH | cytosol | - | - | -
transformed Gibbs energy of reaction for ALTRH | ∆rG' for R_ALTRH ⇌ ∆rG' forward coupling for R_ALTRH | cytosol | - | - | -
forward use variable for MECDPS | 1000 flux forward coupling for R_MECDPS → 1000 ∆rG' forward coupling for R_MECDPS | cytosol | - | - | -
transformed Gibbs energy of reaction for MECDPS | ∆rG' for R_MECDPS ⇌ ∆rG' forward coupling for R_MECDPS | cytosol | - | - | -
reverse use variable for GUI1 | 1000 flux reverse coupling for R_GUI1 → 1000 ∆rG' reverse coupling for R_GUI1 + simultaneous use for R_GUI1 | cytosol | - | - | -
transformed Gibbs energy of reaction for GUI1 | ∆rG' for R_GUI1 + ∆rG' reverse coupling for R_GUI1 ⇌ ∆rG' forward coupling for R_GUI1 | cytosol | - | - | -
forward use variable for GUI1 | 1000 flux forward coupling for R_GUI1 → 1000 ∆rG' forward coupling for R_GUI1 + simultaneous use for R_GUI1 | cytosol | - | - | -
reverse use variable for PGAMT | 1000 flux reverse coupling for R_PGAMT → 1000 ∆rG' reverse coupling for R_PGAMT + simultaneous use for R_PGAMT | cytosol | - | - | -
transformed Gibbs energy of reaction for PGAMT | ∆rG' for R_PGAMT + ∆rG' reverse coupling for R_PGAMT ⇌ ∆rG' forward coupling for R_PGAMT | cytosol | - | - | -
forward use variable for PGAMT | 1000 flux forward coupling for R_PGAMT → 1000 ∆rG' forward coupling for R_PGAMT + simultaneous use for R_PGAMT | cytosol | - | - | -
forward use variable for DDGLK | 1000 flux forward coupling for R_DDGLK → 1000 ∆rG' forward coupling for R_DDGLK | cytosol | - | - | -
transformed Gibbs energy of reaction for DDGLK | ∆rG' for R_DDGLK ⇌ ∆rG' forward coupling for R_DDGLK | cytosol | - | - | -
reverse use variable for XYLI2 | 1000 flux reverse coupling for R_XYLI2 → 1000 ∆rG' reverse coupling for R_XYLI2 + simultaneous use for R_XYLI2 | cytosol | - | - | -
transformed Gibbs energy of reaction for XYLI2 | ∆rG' for R_XYLI2 + ∆rG' reverse coupling for R_XYLI2 ⇌ ∆rG' forward coupling for R_XYLI2 | cytosol | - | - | -
forward use variable for XYLI2 | 1000 flux forward coupling for R_XYLI2 → 1000 ∆rG' forward coupling for R_XYLI2 + simultaneous use for R_XYLI2 | cytosol | - | - | -
reverse use variable for PMANM | 1000 flux reverse coupling for R_PMANM → 1000 ∆rG' reverse coupling for R_PMANM + simultaneous use for R_PMANM | cytosol | - | - | -
transformed Gibbs energy of reaction for PMANM | ∆rG' for R_PMANM + ∆rG' reverse coupling for R_PMANM ⇌ ∆rG' forward coupling for R_PMANM | cytosol | - | - | -
forward use variable for PMANM | 1000 flux forward coupling for R_PMANM → 1000 ∆rG' forward coupling for R_PMANM + simultaneous use for R_PMANM | cytosol | - | - | -
forward use variable for ICL | 1000 flux forward coupling for R_ICL → 1000 ∆rG' forward coupling for R_ICL | cytosol | - | - | -
transformed Gibbs energy of reaction for ICL | ∆rG' for R_ICL ⇌ ∆rG' forward coupling for R_ICL | cytosol | - | - | -
forward use variable for UAGDP | 1000 flux forward coupling for R_UAGDP → 1000 ∆rG' forward coupling for R_UAGDP | cytosol | - | - | -
transformed Gibbs energy of reaction for UAGDP | ∆rG' for R_UAGDP ⇌ ∆rG' forward coupling for R_UAGDP | cytosol | - | - | -
forward use variable for UAGCVT | 1000 flux forward coupling for R_UAGCVT → 1000 ∆rG' forward coupling for R_UAGCVT | cytosol | - | - | -
transformed Gibbs energy of reaction for UAGCVT | ∆rG' for R_UAGCVT ⇌ ∆rG' forward coupling for R_UAGCVT | cytosol | - | - | -
reverse use variable for GLUR | 1000 flux reverse coupling for R_GLUR → 1000 ∆rG' reverse coupling for R_GLUR + simultaneous use for R_GLUR | cytosol | - | - | -
transformed Gibbs energy of reaction for GLUR | ∆rG' for R_GLUR + ∆rG' reverse coupling for R_GLUR ⇌ ∆rG' forward coupling for R_GLUR | cytosol | - | - | -
forward use variable for GLUR | 1000 flux forward coupling for R_GLUR → 1000 ∆rG' forward coupling for R_GLUR + simultaneous use for R_GLUR | cytosol | - | - | -
reverse use variable for UAG2E | 1000 flux reverse coupling for R_UAG2E → 1000 ∆rG' reverse coupling for R_UAG2E + simultaneous use for R_UAG2E | cytosol | - | - | -
transformed Gibbs energy of reaction for UAG2E | ∆rG' for R_UAG2E + ∆rG' reverse coupling for R_UAG2E ⇌ ∆rG' forward coupling for R_UAG2E | cytosol | - | - | -
forward use variable for UAG2E | 1000 flux forward coupling for R_UAG2E → 1000 ∆rG' forward coupling for R_UAG2E + simultaneous use for R_UAG2E | cytosol | - | - | -
forward use variable for GLYCL | 1000 flux forward coupling for R_GLYCL → 1000 ∆rG' forward coupling for R_GLYCL | cytosol | - | - | -
transformed Gibbs energy of reaction for GLYCL | ∆rG' for R_GLYCL ⇌ ∆rG' forward coupling for R_GLYCL | cytosol | - | - | -
forward use variable for CMPN | 1000 flux forward coupling for R_CMPN → 1000 ∆rG' forward coupling for R_CMPN | cytosol | - | - | -
transformed Gibbs energy of reaction for CMPN | ∆rG' for R_CMPN ⇌ ∆rG' forward coupling for R_CMPN | cytosol | - | - | -
forward use variable for NNDPR | 1000 flux forward coupling for R_NNDPR → 1000 ∆rG' forward coupling for R_NNDPR | cytosol | - | - | -
transformed Gibbs energy of reaction for NNDPR | ∆rG' for R_NNDPR ⇌ ∆rG' forward coupling for R_NNDPR | cytosol | - | - | -
forward use variable for HCYSMT | 1000 flux forward coupling for R_HCYSMT → 1000 ∆rG' forward coupling for R_HCYSMT | cytosol | - | - | -
transformed Gibbs energy of reaction for HCYSMT | ∆rG' for R_HCYSMT ⇌ ∆rG' forward coupling for R_HCYSMT | cytosol | - | - | -
forward use variable for DMQMT | 1000 flux forward coupling for R_DMQMT → 1000 ∆rG' forward coupling for R_DMQMT | cytosol | - | - | -
transformed Gibbs energy of reaction for DMQMT | ∆rG' for R_DMQMT ⇌ ∆rG' forward coupling for R_DMQMT | cytosol | - | - | -
reverse use variable for UDPG4E | 1000 flux reverse coupling for R_UDPG4E → 1000 ∆rG' reverse coupling for R_UDPG4E + simultaneous use for R_UDPG4E | cytosol | - | - | -
transformed Gibbs energy of reaction for UDPG4E | ∆rG' for R_UDPG4E + ∆rG' reverse coupling for R_UDPG4E ⇌ ∆rG' forward coupling for R_UDPG4E | cytosol | - | - | -
forward use variable for UDPG4E | 1000 flux forward coupling for R_UDPG4E → 1000 ∆rG' forward coupling for R_UDPG4E + simultaneous use for R_UDPG4E | cytosol | - | - | -
forward use variable for LACZ | 1000 flux forward coupling for R_LACZ → 1000 ∆rG' forward coupling for R_LACZ | cytosol | - | - | -
transformed Gibbs energy of reaction for LACZ | ∆rG' for R_LACZ ⇌ ∆rG' forward coupling for R_LACZ | cytosol | - | - | -
forward use variable for TRE6PH | 1000 flux forward coupling for R_TRE6PH → 1000 ∆rG' forward coupling for R_TRE6PH | cytosol | - | - | -
transformed Gibbs energy of reaction for TRE6PH | ∆rG' for R_TRE6PH ⇌ ∆rG' forward coupling for R_TRE6PH | cytosol | - | - | -
reverse use variable for XYLI1 | 1000 flux reverse coupling for R_XYLI1 → 1000 ∆rG' reverse coupling for R_XYLI1 + simultaneous use for R_XYLI1 | cytosol | - | - | -
transformed Gibbs energy of reaction for XYLI1 | ∆rG' for R_XYLI1 + ∆rG' reverse coupling for R_XYLI1 ⇌ ∆rG' forward coupling for R_XYLI1 | cytosol | - | - | -
forward use variable for XYLI1 | 1000 flux forward coupling for R_XYLI1 → 1000 ∆rG' forward coupling for R_XYLI1 + simultaneous use for R_XYLI1 | cytosol | - | - | -
forward use variable for PPC | 1000 flux forward coupling for R_PPC → 1000 ∆rG' forward coupling for R_PPC | cytosol | - | - | -
transformed Gibbs energy of reaction for PPC | ∆rG' for R_PPC ⇌ ∆rG' forward coupling for R_PPC | cytosol | - | - | -
forward use variable for ICHORS_copy1 | 1000 flux forward coupling for R_ICHORS_copy1 → 1000 ∆rG' forward coupling for R_ICHORS_copy1 | cytosol | - | - | -
transformed Gibbs energy of reaction for ICHORS_copy1 | ∆rG' for R_ICHORS_copy1 ⇌ ∆rG' forward coupling for R_ICHORS_copy1 | cytosol | - | - | -
forward use variable for ALDD4 | 1000 flux forward coupling for R_ALDD4 → 1000 ∆rG' forward coupling for R_ALDD4 | cytosol | - | - | -
transformed Gibbs energy of reaction for ALDD4 | ∆rG' for R_ALDD4 ⇌ ∆rG' forward coupling for R_ALDD4 | cytosol | - | - | -
reverse use variable for HACD4 | 1000 flux reverse coupling for R_HACD4 → 1000 ∆rG' reverse coupling for R_HACD4 + simultaneous use for R_HACD4 | cytosol | - | - | -
transformed Gibbs energy of reaction for HACD4 | ∆rG' for R_HACD4 + ∆rG' reverse coupling for R_HACD4 ⇌ ∆rG' forward coupling for R_HACD4 | cytosol | - | - | -
forward use variable for HACD4 | 1000 flux forward coupling for R_HACD4 → 1000 ∆rG' forward coupling for R_HACD4 + simultaneous use for R_HACD4 | cytosol | - | - | -
forward use variable for G3PT | 1000 flux forward coupling for R_G3PT → 1000 ∆rG' forward coupling for R_G3PT | cytosol | - | - | -
transformed Gibbs energy of reaction for G3PT | ∆rG' for R_G3PT ⇌ ∆rG' forward coupling for R_G3PT | cytosol | - | - | -
forward use variable for CINNDO | 1000 flux forward coupling for R_CINNDO → 1000 ∆rG' forward coupling for R_CINNDO | cytosol | - | - | -
transformed Gibbs energy of reaction for CINNDO | ∆rG' for R_CINNDO ⇌ ∆rG' forward coupling for R_CINNDO | cytosol | - | - | -
forward use variable for DHPPD | 1000 flux forward coupling for R_DHPPD → 1000 ∆rG' forward coupling for R_DHPPD | cytosol | - | - | -
transformed Gibbs energy of reaction for DHPPD | ∆rG' for R_DHPPD ⇌ ∆rG' forward coupling for R_DHPPD | cytosol | - | - | -
reverse use variable for HACD5 | 1000 flux reverse coupling for R_HACD5 → 1000 ∆rG' reverse coupling for R_HACD5 + simultaneous use for R_HACD5 | cytosol | - | - | -
transformed Gibbs energy of reaction for HACD5 | ∆rG' for R_HACD5 + ∆rG' reverse coupling for R_HACD5 ⇌ ∆rG' forward coupling for R_HACD5 | cytosol | - | - | -
forward use variable for HACD5 | 1000 flux forward coupling for R_HACD5 → 1000 ∆rG' forward coupling for R_HACD5 + simultaneous use for R_HACD5 | cytosol | - | - | -
forward use variable for DHCIND | 1000 flux forward coupling for R_DHCIND → 1000 ∆rG' forward coupling for R_DHCIND | cytosol | - | - | -
transformed Gibbs energy of reaction for DHCIND | ∆rG' for R_DHCIND ⇌ ∆rG' forward coupling for R_DHCIND | cytosol | - | - | -
reverse use variable for HACD7 | 1000 flux reverse coupling for R_HACD7 → 1000 ∆rG' reverse coupling for R_HACD7 + simultaneous use for R_HACD7 | cytosol | - | - | -
transformed Gibbs energy of reaction for HACD7 | ∆rG' for R_HACD7 + ∆rG' reverse coupling for R_HACD7 ⇌ ∆rG' forward coupling for R_HACD7 | cytosol | - | - | -
forward use variable for HACD7 | 1000 flux forward coupling for R_HACD7 → 1000 ∆rG' forward coupling for R_HACD7 + simultaneous use for R_HACD7 | cytosol | - | - | -
forward use variable for CITL | 1000 flux forward coupling for R_CITL → 1000 ∆rG' forward coupling for R_CITL | cytosol | - | - | -
transformed Gibbs energy of reaction for CITL | ∆rG' for R_CITL ⇌ ∆rG' forward coupling for R_CITL | cytosol | - | - | -
forward use variable for GOFUCR | 1000 flux forward coupling for R_GOFUCR → 1000 ∆rG' forward coupling for R_GOFUCR | cytosol | - | - | -
transformed Gibbs energy of reaction for GOFUCR | ∆rG' for R_GOFUCR ⇌ ∆rG' forward coupling for R_GOFUCR | cytosol | - | - | -
forward use variable for PYDXK | 1000 flux forward coupling for R_PYDXK → 1000 ∆rG' forward coupling for R_PYDXK | cytosol | - | - | -
transformed Gibbs energy of reaction for PYDXK | ∆rG' for R_PYDXK ⇌ ∆rG' forward coupling for R_PYDXK | cytosol | - | - | -
forward use variable for DNMPPA | 1000 flux forward coupling for R_DNMPPA → 1000 ∆rG' forward coupling for R_DNMPPA | cytosol | - | - | -
transformed Gibbs energy of reaction for DNMPPA | ∆rG' for R_DNMPPA ⇌ ∆rG' forward coupling for R_DNMPPA | cytosol | - | - | -
forward use variable for HPPK2 | 1000 flux forward coupling for R_HPPK2 → 1000 ∆rG' forward coupling for R_HPPK2 | cytosol | - | - | -
transformed Gibbs energy of reaction for HPPK2 | ∆rG' for R_HPPK2 ⇌ ∆rG' forward coupling for R_HPPK2 | cytosol | - | - | -
forward use variable for PTPATi | 1000 flux forward coupling for R_PTPATi → 1000 ∆rG' forward coupling for R_PTPATi | cytosol | - | - | -
transformed Gibbs energy of reaction for PTPATi | ∆rG' for R_PTPATi ⇌ ∆rG' forward coupling for R_PTPATi | cytosol | - | - | -
forward use variable for HEX7 | 1000 flux forward coupling for R_HEX7 → 1000 ∆rG' forward coupling for R_HEX7 | cytosol | - | - | -
transformed Gibbs energy of reaction for HEX7 | ∆rG' for R_HEX7 ⇌ ∆rG' forward coupling for R_HEX7 | cytosol | - | - | -
forward use variable for DXPRIi | 1000 flux forward coupling for R_DXPRIi → 1000 ∆rG' forward coupling for R_DXPRIi | cytosol | - | - | -
transformed Gibbs energy of reaction for DXPRIi | ∆rG' for R_DXPRIi ⇌ ∆rG' forward coupling for R_DXPRIi | cytosol | - | - | -
forward use variable for URIC | 1000 flux forward coupling for R_URIC → 1000 ∆rG' forward coupling for R_URIC | cytosol | - | - | -
transformed Gibbs energy of reaction for URIC | ∆rG' for R_URIC ⇌ ∆rG' forward coupling for R_URIC | cytosol | - | - | -
forward use variable for SADT2 | 1000 flux forward coupling for R_SADT2 → 1000 ∆rG' forward coupling for R_SADT2 | cytosol | - | - | -
transformed Gibbs energy of reaction for SADT2 | ∆rG' for R_SADT2 ⇌ ∆rG' forward coupling for R_SADT2 | cytosol | - | - | -
forward use variable for OPHBDC | 1000 flux forward coupling for R_OPHBDC → 1000 ∆rG' forward coupling for R_OPHBDC | cytosol | - | - | -
transformed Gibbs energy of reaction for OPHBDC | ∆rG' for R_OPHBDC ⇌ ∆rG' forward coupling for R_OPHBDC | cytosol | - | - | -
forward use variable for OHPHM | 1000 flux forward coupling for R_OHPHM → 1000 ∆rG' forward coupling for R_OHPHM | cytosol | - | - | -
transformed Gibbs energy of reaction for OHPHM | ∆rG' for R_OHPHM ⇌ ∆rG' forward coupling for R_OHPHM | cytosol | - | - | -
reverse use variable for GHMT2r | 1000 flux reverse coupling for R_GHMT2r → 1000 ∆rG' reverse coupling for R_GHMT2r + simultaneous use for R_GHMT2r | cytosol | - | - | -
transformed Gibbs energy of reaction for GHMT2r | ∆rG' for R_GHMT2r + ∆rG' reverse coupling for R_GHMT2r ⇌ ∆rG' forward coupling for R_GHMT2r | cytosol | - | - | -
forward use variable for GHMT2r | 1000 flux forward coupling for R_GHMT2r → 1000 ∆rG' forward coupling for R_GHMT2r + simultaneous use for R_GHMT2r | cytosol | - | - | -
forward use variable for DHORD2 | 1000 flux forward coupling for R_DHORD2 → 1000 ∆rG' forward coupling for R_DHORD2 | cytosol | - | - | -
transformed Gibbs energy of reaction for DHORD2 | ∆rG' for R_DHORD2 ⇌ ∆rG' forward coupling for R_DHORD2 | cytosol | - | - | -
reverse use variable for LCARS | 1000 flux reverse coupling for R_LCARS → 1000 ∆rG' reverse coupling for R_LCARS + simultaneous use for R_LCARS | cytosol | - | - | -
transformed Gibbs energy of reaction for LCARS | ∆rG' for R_LCARS + ∆rG' reverse coupling for R_LCARS ⇌ ∆rG' forward coupling for R_LCARS | cytosol | - | - | -
forward use variable for LCARS | 1000 flux forward coupling for R_LCARS → 1000 ∆rG' forward coupling for R_LCARS + simultaneous use for R_LCARS | cytosol | - | - | -
reverse use variable for ALCD19 | 1000 flux reverse coupling for R_ALCD19 → 1000 ∆rG' reverse coupling for R_ALCD19 + simultaneous use for R_ALCD19 | cytosol | - | - | -
transformed Gibbs energy of reaction for ALCD19 | ∆rG' for R_ALCD19 + ∆rG' reverse coupling for R_ALCD19 ⇌ ∆rG' forward coupling for R_ALCD19 | cytosol | - | - | -
forward use variable for ALCD19 | 1000 flux forward coupling for R_ALCD19 → 1000 ∆rG' forward coupling for R_ALCD19 + simultaneous use for R_ALCD19 | cytosol | - | - | -
reverse use variable for RMPA | 1000 flux reverse coupling for R_RMPA → 1000 ∆rG' reverse coupling for R_RMPA + simultaneous use for R_RMPA | cytosol | - | - | -
transformed Gibbs energy of reaction for RMPA | ∆rG' for R_RMPA + ∆rG' reverse coupling for R_RMPA ⇌ ∆rG' forward coupling for R_RMPA | cytosol | - | - | -
forward use variable for RMPA | 1000 flux forward coupling for R_RMPA → 1000 ∆rG' forward coupling for R_RMPA + simultaneous use for R_RMPA | cytosol | - | - | -
reverse use variable for SBTPD | 1000 flux reverse coupling for R_SBTPD → 1000 ∆rG' reverse coupling for R_SBTPD + simultaneous use for R_SBTPD | cytosol | - | - | -
transformed Gibbs energy of reaction for SBTPD | ∆rG' for R_SBTPD + ∆rG' reverse coupling for R_SBTPD ⇌ ∆rG' forward coupling for R_SBTPD | cytosol | - | - | -
forward use variable for SBTPD | 1000 flux forward coupling for R_SBTPD → 1000 ∆rG' forward coupling for R_SBTPD + simultaneous use for R_SBTPD | cytosol | - | - | -
forward use variable for PFK_2 | 1000 flux forward coupling for R_PFK_2 → 1000 ∆rG' forward coupling for R_PFK_2 | cytosol | - | - | -
transformed Gibbs energy of reaction for PFK_2 | ∆rG' for R_PFK_2 ⇌ ∆rG' forward coupling for R_PFK_2 | cytosol | - | - | -
reverse use variable for GLTPD | 1000 flux reverse coupling for R_GLTPD → 1000 ∆rG' reverse coupling for R_GLTPD + simultaneous use for R_GLTPD | cytosol | - | - | -
transformed Gibbs energy of reaction for GLTPD | ∆rG' for R_GLTPD + ∆rG' reverse coupling for R_GLTPD ⇌ ∆rG' forward coupling for R_GLTPD | cytosol | - | - | -
forward use variable for GLTPD | 1000 flux forward coupling for R_GLTPD → 1000 ∆rG' forward coupling for R_GLTPD + simultaneous use for R_GLTPD | cytosol | - | - | -
forward use variable for ACACCT | 1000 flux forward coupling for R_ACACCT → 1000 ∆rG' forward coupling for R_ACACCT | cytosol | - | - | -
transformed Gibbs energy of reaction for ACACCT | ∆rG' for R_ACACCT ⇌ ∆rG' forward coupling for R_ACACCT | cytosol | - | - | -
forward use variable for SDPDS | 1000 flux forward coupling for R_SDPDS → 1000 ∆rG' forward coupling for R_SDPDS | cytosol | - | - | -
transformed Gibbs energy of reaction for SDPDS | ∆rG' for R_SDPDS ⇌ ∆rG' forward coupling for R_SDPDS | cytosol | - | - | -
forward use variable for BUTCT | 1000 flux forward coupling for R_BUTCT → 1000 ∆rG' forward coupling for R_BUTCT | cytosol | - | - | -
transformed Gibbs energy of reaction for BUTCT | ∆rG' for R_BUTCT ⇌ ∆rG' forward coupling for R_BUTCT | cytosol | - | - | -
reverse use variable for TGBPA | 1000 flux reverse coupling for R_TGBPA → 1000 ∆rG' reverse coupling for R_TGBPA + simultaneous use for R_TGBPA | cytosol | - | - | -
transformed Gibbs energy of reaction for TGBPA | ∆rG' for R_TGBPA + ∆rG' reverse coupling for R_TGBPA ⇌ ∆rG' forward coupling for R_TGBPA | cytosol | - | - | -
forward use variable for TGBPA | 1000 flux forward coupling for R_TGBPA → 1000 ∆rG' forward coupling for R_TGBPA + simultaneous use for R_TGBPA | cytosol | - | - | -
reverse use variable for MANAO | 1000 flux reverse coupling for R_MANAO → 1000 ∆rG' reverse coupling for R_MANAO + simultaneous use for R_MANAO | cytosol | - | - | -
transformed Gibbs energy of reaction for MANAO | ∆rG' for R_MANAO + ∆rG' reverse coupling for R_MANAO ⇌ ∆rG' forward coupling for R_MANAO | cytosol | - | - | -
forward use variable for MANAO | 1000 flux forward coupling for R_MANAO → 1000 ∆rG' forward coupling for R_MANAO + simultaneous use for R_MANAO | cytosol | - | - | -
reverse use variable for TAGURr | 1000 flux reverse coupling for R_TAGURr → 1000 ∆rG' reverse coupling for R_TAGURr + simultaneous use for R_TAGURr | cytosol | - | - | -
transformed Gibbs energy of reaction for TAGURr | ∆rG' for R_TAGURr + ∆rG' reverse coupling for R_TAGURr ⇌ ∆rG' forward coupling for R_TAGURr | cytosol | - | - | -
forward use variable for TAGURr | 1000 flux forward coupling for R_TAGURr → 1000 ∆rG' forward coupling for R_TAGURr + simultaneous use for R_TAGURr | cytosol | - | - | -
forward use variable for PGLYCP | 1000 flux forward coupling for R_PGLYCP → 1000 ∆rG' forward coupling for R_PGLYCP | cytosol | - | - | -
forward use variable for 2DGULRx | 1000 flux forward coupling for R_2DGULRx → 1000 ∆rG' forward coupling for R_2DGULRx | cytosol | - | - | -
transformed Gibbs energy of reaction for 2DGULRx | ∆rG' for R_2DGULRx ⇌ ∆rG' forward coupling for R_2DGULRx | cytosol | - | - | -
forward use variable for DKGLCNR2y | 1000 flux forward coupling for R_DKGLCNR2y → 1000 ∆rG' forward coupling for R_DKGLCNR2y | cytosol | - | - | -
transformed Gibbs energy of reaction for DKGLCNR2y | ∆rG' for R_DKGLCNR2y ⇌ ∆rG' forward coupling for R_DKGLCNR2y | cytosol | - | - | -
forward use variable for G1PTT | 1000 flux forward coupling for R_G1PTT → 1000 ∆rG' forward coupling for R_G1PTT | cytosol | - | - | -
transformed Gibbs energy of reaction for G1PTT | ∆rG' for R_G1PTT ⇌ ∆rG' forward coupling for R_G1PTT | cytosol | - | - | -
forward use variable for TDPGDH | 1000 flux forward coupling for R_TDPGDH → 1000 ∆rG' forward coupling for R_TDPGDH | cytosol | - | - | -
transformed Gibbs energy of reaction for TDPGDH | ∆rG' for R_TDPGDH ⇌ ∆rG' forward coupling for R_TDPGDH | cytosol | - | - | -
forward use variable for ADCS | 1000 flux forward coupling for R_ADCS → 1000 ∆rG' forward coupling for R_ADCS | cytosol | - | - | -
transformed Gibbs energy of reaction for ADCS | ∆rG' for R_ADCS ⇌ ∆rG' forward coupling for R_ADCS | cytosol | - | - | -
forward use variable for ADCL | 1000 flux forward coupling for R_ADCL → 1000 ∆rG' forward coupling for R_ADCL | cytosol | - | - | -
transformed Gibbs energy of reaction for ADCL | ∆rG' for R_ADCL ⇌ ∆rG' forward coupling for R_ADCL | cytosol | - | - | -
forward use variable for 2DGULRy | 1000 flux forward coupling for R_2DGULRy → 1000 ∆rG' forward coupling for R_2DGULRy | cytosol | - | - | -
transformed Gibbs energy of reaction for 2DGULRy | ∆rG' for R_2DGULRy ⇌ ∆rG' forward coupling for R_2DGULRy | cytosol | - | - | -
forward use variable for DHAPT | 1000 flux forward coupling for R_DHAPT → 1000 ∆rG' forward coupling for R_DHAPT | cytosol | - | - | -
transformed Gibbs energy of reaction for DHAPT | ∆rG' for R_DHAPT ⇌ ∆rG' forward coupling for R_DHAPT | cytosol | - | - | -
forward use variable for UDPGALM | 1000 flux forward coupling for R_UDPGALM → 1000 ∆rG' forward coupling for R_UDPGALM | cytosol | - | - | -
transformed Gibbs energy of reaction for UDPGALM | ∆rG' for R_UDPGALM ⇌ ∆rG' forward coupling for R_UDPGALM | cytosol | - | - | -
forward use variable for TDPDRE | 1000 flux forward coupling for R_TDPDRE → 1000 ∆rG' forward coupling for R_TDPDRE | cytosol | - | - | -
transformed Gibbs energy of reaction for TDPDRE | ∆rG' for R_TDPDRE ⇌ ∆rG' forward coupling for R_TDPDRE | cytosol | - | - | -
forward use variable for TDPDRR | 1000 flux forward coupling for R_TDPDRR → 1000 ∆rG' forward coupling for R_TDPDRR | cytosol | - | - | -
transformed Gibbs energy of reaction for TDPDRR | ∆rG' for R_TDPDRR ⇌ ∆rG' forward coupling for R_TDPDRR | cytosol | - | - | -
reverse use variable for UMPK | 1000 flux reverse coupling for R_UMPK → 1000 ∆rG' reverse coupling for R_UMPK + simultaneous use for R_UMPK | cytosol | - | - | -
transformed Gibbs energy of reaction for UMPK | ∆rG' for R_UMPK + ∆rG' reverse coupling for R_UMPK ⇌ ∆rG' forward coupling for R_UMPK | cytosol | - | - | -
forward use variable for UMPK | 1000 flux forward coupling for R_UMPK → 1000 ∆rG' forward coupling for R_UMPK + simultaneous use for R_UMPK | cytosol | - | - | -
forward use variable for RZ5PP | 1000 flux forward coupling for R_RZ5PP → 1000 ∆rG' forward coupling for R_RZ5PP | cytosol | - | - | -
transformed Gibbs energy of reaction for RZ5PP | ∆rG' for R_RZ5PP ⇌ ∆rG' forward coupling for R_RZ5PP | cytosol | - | - | -
reverse use variable for DDPGALA | 1000 flux reverse coupling for R_DDPGALA → 1000 ∆rG' reverse coupling for R_DDPGALA + simultaneous use for R_DDPGALA | cytosol | - | - | -
transformed Gibbs energy of reaction for DDPGALA | ∆rG' for R_DDPGALA + ∆rG' reverse coupling for R_DDPGALA ⇌ ∆rG' forward coupling for R_DDPGALA | cytosol | - | - | -
forward use variable for DDPGALA | 1000 flux forward coupling for R_DDPGALA → 1000 ∆rG' forward coupling for R_DDPGALA + simultaneous use for R_DDPGALA | cytosol | - | - | -
forward use variable for DURIK1 | 1000 flux forward coupling for R_DURIK1 → 1000 ∆rG' forward coupling for R_DURIK1 | cytosol | - | - | -
transformed Gibbs energy of reaction for DURIK1 | ∆rG' for R_DURIK1 ⇌ ∆rG' forward coupling for R_DURIK1 | cytosol | - | - | -
forward use variable for G3PD6 | 1000 flux forward coupling for R_G3PD6 → 1000 ∆rG' forward coupling for R_G3PD6 | cytosol | - | - | -
transformed Gibbs energy of reaction for G3PD6 | ∆rG' for R_G3PD6 ⇌ ∆rG' forward coupling for R_G3PD6 | cytosol | - | - | -
forward use variable for ALLTN | 1000 flux forward coupling for R_ALLTN → 1000 ∆rG' forward coupling for R_ALLTN | cytosol | - | - | -
transformed Gibbs energy of reaction for ALLTN | ∆rG' for R_ALLTN ⇌ ∆rG' forward coupling for R_ALLTN | cytosol | - | - | -
forward use variable for UAPGR | 1000 flux forward coupling for R_UAPGR → 1000 ∆rG' forward coupling for R_UAPGR | cytosol | - | - | -
transformed Gibbs energy of reaction for UAPGR | ∆rG' for R_UAPGR ⇌ ∆rG' forward coupling for R_UAPGR | cytosol | - | - | -
forward use variable for UPPRT | 1000 flux forward coupling for R_UPPRT → 1000 ∆rG' forward coupling for R_UPPRT | cytosol | - | - | -
transformed Gibbs energy of reaction for UPPRT | ∆rG' for R_UPPRT ⇌ ∆rG' forward coupling for R_UPPRT | cytosol | - | - | -
forward use variable for NTD9 | 1000 flux forward coupling for R_NTD9 → 1000 ∆rG' forward coupling for R_NTD9 | cytosol | - | - | -
transformed Gibbs energy of reaction for NTD9 | ∆rG' for R_NTD9 ⇌ ∆rG' forward coupling for R_NTD9 | cytosol | - | - | -
forward use variable for CTPS2 | 1000 flux forward coupling for R_CTPS2 → 1000 ∆rG' forward coupling for R_CTPS2 | cytosol | - | - | -
transformed Gibbs energy of reaction for CTPS2 | ∆rG' for R_CTPS2 ⇌ ∆rG' forward coupling for R_CTPS2 | cytosol | - | - | -
forward use variable for NTD1 | 1000 flux forward coupling for R_NTD1 → 1000 ∆rG' forward coupling for R_NTD1 | cytosol | - | - | -
transformed Gibbs energy of reaction for NTD1 | ∆rG' for R_NTD1 ⇌ ∆rG' forward coupling for R_NTD1 | cytosol | - | - | -
forward use variable for NTD7 | 1000 flux forward coupling for R_NTD7 → 1000 ∆rG' forward coupling for R_NTD7 | cytosol | - | - | -
transformed Gibbs energy of reaction for NTD7 | ∆rG' for R_NTD7 ⇌ ∆rG' forward coupling for R_NTD7 | cytosol | - | - | -
forward use variable for PAPPT3 | 1000 flux forward coupling for R_PAPPT3 → 1000 ∆rG' forward coupling for R_PAPPT3 | cytosol | - | - | -
transformed Gibbs energy of reaction for PAPPT3 | ∆rG' for R_PAPPT3 ⇌ ∆rG' forward coupling for R_PAPPT3 | cytosol | - | - | -
forward use variable for UAGPT3 | 1000 flux forward coupling for R_UAGPT3 → 1000 ∆rG' forward coupling for R_UAGPT3 | cytosol | - | - | -
transformed Gibbs energy of reaction for UAGPT3 | ∆rG' for R_UAGPT3 ⇌ ∆rG' forward coupling for R_UAGPT3 | cytosol | - | - | -
reverse use variable for NDPK7 | 1000 flux reverse coupling for R_NDPK7 → 1000 ∆rG' reverse coupling for R_NDPK7 + simultaneous use for R_NDPK7 | cytosol | - | - | -
transformed Gibbs energy of reaction for NDPK7 | ∆rG' for R_NDPK7 + ∆rG' reverse coupling for R_NDPK7 ⇌ ∆rG' forward coupling for R_NDPK7 | cytosol | - | - | -
forward use variable for NDPK7 | 1000 flux forward coupling for R_NDPK7 → 1000 ∆rG' forward coupling for R_NDPK7 + simultaneous use for R_NDPK7 | cytosol | - | - | -
forward use variable for AOBUTDs | 1000 flux forward coupling for R_AOBUTDs → 1000 ∆rG' forward coupling for R_AOBUTDs | cytosol | - | - | -
transformed Gibbs energy of reaction for AOBUTDs | ∆rG' for R_AOBUTDs ⇌ ∆rG' forward coupling for R_AOBUTDs | cytosol | - | - | -
reverse use variable for GLYAT | 1000 flux reverse coupling for R_GLYAT → 1000 ∆rG' reverse coupling for R_GLYAT + simultaneous use for R_GLYAT | cytosol | - | - | -
transformed Gibbs energy of reaction for GLYAT | ∆rG' for R_GLYAT + ∆rG' reverse coupling for R_GLYAT ⇌ ∆rG' forward coupling for R_GLYAT | cytosol | - | - | -
forward use variable for GLYAT | 1000 flux forward coupling for R_GLYAT → 1000 ∆rG' forward coupling for R_GLYAT + simultaneous use for R_GLYAT | cytosol | - | - | -
forward use variable for ADNUC | 1000 flux forward coupling for R_ADNUC → 1000 ∆rG' forward coupling for R_ADNUC | cytosol | - | - | -
transformed Gibbs energy of reaction for ADNUC | ∆rG' for R_ADNUC ⇌ ∆rG' forward coupling for R_ADNUC | cytosol | - | - | -
forward use variable for GMHEPPA | 1000 flux forward coupling for R_GMHEPPA → 1000 ∆rG' forward coupling for R_GMHEPPA | cytosol | - | - | -
transformed Gibbs energy of reaction for GMHEPPA | ∆rG' for R_GMHEPPA ⇌ ∆rG' forward coupling for R_GMHEPPA | cytosol | - | - | -
forward use variable for S7PI | 1000 flux forward coupling for R_S7PI → 1000 ∆rG' forward coupling for R_S7PI | cytosol | - | - | -
transformed Gibbs energy of reaction for S7PI | ∆rG' for R_S7PI ⇌ ∆rG' forward coupling for R_S7PI | cytosol | - | - | -
forward use variable for TRPS3 | 1000 flux forward coupling for R_TRPS3 → 1000 ∆rG' forward coupling for R_TRPS3 | cytosol | - | - | -
transformed Gibbs energy of reaction for TRPS3 | ∆rG' for R_TRPS3 ⇌ ∆rG' forward coupling for R_TRPS3 | cytosol | - | - | -
reverse use variable for F6PA | 1000 flux reverse coupling for R_F6PA → 1000 ∆rG' reverse coupling for R_F6PA + simultaneous use for R_F6PA | cytosol | - | - | -
transformed Gibbs energy of reaction for F6PA | ∆rG' for R_F6PA + ∆rG' reverse coupling for R_F6PA ⇌ ∆rG' forward coupling for R_F6PA | cytosol | - | - | -
forward use variable for F6PA | 1000 flux forward coupling for R_F6PA → 1000 ∆rG' forward coupling for R_F6PA + simultaneous use for R_F6PA | cytosol | - | - | -
forward use variable for AGMHE | 1000 flux forward coupling for R_AGMHE → 1000 ∆rG' forward coupling for R_AGMHE | cytosol | - | - | -
transformed Gibbs energy of reaction for AGMHE | ∆rG' for R_AGMHE ⇌ ∆rG' forward coupling for R_AGMHE | cytosol | - | - | -
reverse use variable for CRNBTCT | 1000 flux reverse coupling for R_CRNBTCT → 1000 ∆rG' reverse coupling for R_CRNBTCT + simultaneous use for R_CRNBTCT | cytosol | - | - | -
transformed Gibbs energy of reaction for CRNBTCT | ∆rG' for R_CRNBTCT + ∆rG' reverse coupling for R_CRNBTCT ⇌ ∆rG' forward coupling for R_CRNBTCT | cytosol | - | - | -
forward use variable for CRNBTCT | 1000 flux forward coupling for R_CRNBTCT → 1000 ∆rG' forward coupling for R_CRNBTCT + simultaneous use for R_CRNBTCT | cytosol | - | - | -
forward use variable for NTD10 | 1000 flux forward coupling for R_NTD10 → 1000 ∆rG' forward coupling for R_NTD10 | cytosol | - | - | -
transformed Gibbs energy of reaction for NTD10 | ∆rG' for R_NTD10 ⇌ ∆rG' forward coupling for R_NTD10 | cytosol | - | - | -
reverse use variable for CRNCDH | 1000 flux reverse coupling for R_CRNCDH → 1000 ∆rG' reverse coupling for R_CRNCDH + simultaneous use for R_CRNCDH | cytosol | - | - | -
transformed Gibbs energy of reaction for CRNCDH | ∆rG' for R_CRNCDH + ∆rG' reverse coupling for R_CRNCDH ⇌ ∆rG' forward coupling for R_CRNCDH | cytosol | - | - | -
forward use variable for CRNCDH | 1000 flux forward coupling for R_CRNCDH → 1000 ∆rG' forward coupling for R_CRNCDH + simultaneous use for R_CRNCDH | cytosol | - | - | -
forward use variable for GMHEPAT | 1000 flux forward coupling for R_GMHEPAT → 1000 ∆rG' forward coupling for R_GMHEPAT | cytosol | - | - | -
transformed Gibbs energy of reaction for GMHEPAT | ∆rG' for R_GMHEPAT ⇌ ∆rG' forward coupling for R_GMHEPAT | cytosol | - | - | -
forward use variable for ADPT | 1000 flux forward coupling for R_ADPT → 1000 ∆rG' forward coupling for R_ADPT | cytosol | - | - | -
transformed Gibbs energy of reaction for ADPT | ∆rG' for R_ADPT ⇌ ∆rG' forward coupling for R_ADPT | cytosol | - | - | -
reverse use variable for IDOND | 1000 flux reverse coupling for R_IDOND → 1000 ∆rG' reverse coupling for R_IDOND + simultaneous use for R_IDOND | cytosol | - | - | -
transformed Gibbs energy of reaction for IDOND | ∆rG' for R_IDOND + ∆rG' reverse coupling for R_IDOND ⇌ ∆rG' forward coupling for R_IDOND | cytosol | - | - | -
forward use variable for IDOND | 1000 flux forward coupling for R_IDOND → 1000 ∆rG' forward coupling for R_IDOND + simultaneous use for R_IDOND | cytosol | - | - | -
forward use variable for IDOND2 | 1000 flux forward coupling for R_IDOND2 → 1000 ∆rG' forward coupling for R_IDOND2 | cytosol | - | - | -
transformed Gibbs energy of reaction for IDOND2 | ∆rG' for R_IDOND2 ⇌ ∆rG' forward coupling for R_IDOND2 | cytosol | - | - | -
forward use variable for FADRx | 1000 flux forward coupling for R_FADRx → 1000 ∆rG' forward coupling for R_FADRx | cytosol | - | - | -
transformed Gibbs energy of reaction for FADRx | ∆rG' for R_FADRx ⇌ ∆rG' forward coupling for R_FADRx | cytosol | - | - | -
forward use variable for GTPDPK | 1000 flux forward coupling for R_GTPDPK → 1000 ∆rG' forward coupling for R_GTPDPK | cytosol | - | - | -
transformed Gibbs energy of reaction for GTPDPK | ∆rG' for R_GTPDPK ⇌ ∆rG' forward coupling for R_GTPDPK | cytosol | - | - | -
forward use variable for NADN | 1000 flux forward coupling for R_NADN → 1000 ∆rG' forward coupling for R_NADN | cytosol | - | - | -